Path2Models BMID000000142716: Reactions with no subsystem
Organism: Helicobacter pylori Puno120
12 reactions and 21 genes.

- AH2 + fumarate(2-) ⇌ succinate(2-) + an oxidized electron acceptor in the intracellular. succinate:acceptor oxidoreductase (EC 1.3.99.1), encoded by HPPN120_00970 or HPPN120_00975 or HPPN120_00980. KEGG R00412.
- H(+) + thioredoxin + trioxidosulfanidosulfate(1-) + O-acetyl-L-serine zwitterion ⇌ thioredoxin disulfide + acetate + L-cysteine zwitterion + HSO(3)(-) in the intracellular. O3-acetyl-L-serine:thiosulfate 2-amino-2-carboxyethyltransferase (reducing, L-cysteine-forming) (EC 2.5.1.47, 2.5.1.49, 4.2.99.8), encoded by HPPN120_00555. KEGG R04859.
- citrate ⇌ acetate + oxaloacetate in the intracellular. citrate oxaloacetate-lyase (forming acetate from the pro-S carboxymethyl group of citrate) (EC 4.1.3.6), encoded by HPPN120_00125. KEGG R00362.
- 2 H2O + formaldehyde ⇌ methanol + hydrogen peroxide in the intracellular. methanol:hydrogen-peroxide oxidoreductase (EC 1.11.1.21, 1.11.1.6, 1.11.1.7), encoded by HPPN120_02345 or HPPN120_04325. KEGG R00602.
- H2O + cystathionine ⇌ homocysteine zwitterion + NH4(+) + pyruvate in the intracellular. Cystathionine L-homocysteine-lyase (deaminating) (EC 4.4.1.8), encoded by HPPN120_00550. KEGG R01285.
- CoA + pyruvate + NAD(+) ⇌ NADH(2-) + CO(2) + acetyl-CoA(4-) in the intracellular. pyruvate:NAD+ 2-oxidoreductase (CoA-acetylating) (EC 1.2.1.-, 1.2.1.51, 1.2.4.1, 1.8.1.4, 2.3.1.12), encoded by HPPN120_05380 or HPPN120_05385 or HPPN120_05390 or HPPN120_05395. KEGG R00209.
- acetyl-CoA(4-) + Carboxybiotin-carboxyl-carrier protein ⇌ malonyl-CoA(5-) + Holo-[carboxylase] in the intracellular. Acetyl-CoA:carbon-dioxide ligase (ADP-forming) (EC 6.4.1.2), encoded by HPPN120_02735 or HPPN120_04680 or HPPN120_05245 or HPPN120_05250. KEGG R04386.
- ATP + bicarbonate + Holo-[carboxylase] ⇌ Carboxybiotin-carboxyl-carrier protein + ADP + phosphate in the intracellular. biotin-carboxyl-carrier-protein:carbon-dioxide ligase (ADP-forming) (EC 6.3.4.14), encoded by HPPN120_05250 or HPPN120_02735 or HPPN120_04680 or HPPN120_05245. KEGG R04385.
- CoA + 2-oxoglutarate + NAD(+) ⇌ NADH(2-) + CO(2) + succinyl-CoA(5-) in the intracellular. 2-Oxoglutarate dehydrogenase complex (EC 1.2.1.52, 1.2.4.2, 1.8.1.4, 2.3.1.61), encoded by HPPN120_02900 or HPPN120_02905 or HPPN120_02910 or HPPN120_02915. KEGG R08549.
- 2 H(+) + 2-oxoglutarate + Enzyme N6-(lipoyl)lysine ⇌ CO(2) + [Dihydrolipoyllysine-residue succinyltransferase] S-succinyldihydrolipoyllysine in the intracellular. 2-oxoglutarate:[dihydrolipoyllysine-residue succinyltransferase]-lipoyllysine 2-oxidoreductase (decarboxylating, acceptor-succinylating) (EC 1.2.4.2), encoded by HPPN120_02900 or HPPN120_02905 or HPPN120_02910 or HPPN120_02915. KEGG R01700.
- isocitrate(3-) ⇌ citrate in the intracellular. citrate hydroxymutase (EC 4.2.1.3), encoded by HPPN120_03855. KEGG R01324.
- glycine + L-tyrosine zwitterion + L-aspartate(1-) + L-lysinium(1+) + L-threonine zwitterion + L-isoleucine zwitterion + L-leucine zwitterion + L-valine zwitterion + L-argininium(1+) + L-asparagine zwitterion + glutamate(1-) + L-glutamine zwitterion + L-proline + L-histidine zwitterion + L-alanine zwitterion + L-serine + L-cysteine zwitterion + L-methionine zwitterion + L-phenylalanine + L-tryptophan zwitterion + AMP + GMP(3-) + CMP + UMP(2-) + dAMP + dGMP(2-) + dCMP(2-) + dTMP + glycogen + ATP → ADP + phosphate + biomass in the biomass. BIOMASS_REACTION, no gene assigned.